Glutathione metabolism - Vibrio sp. dhg
KEGG pathway vid00480
Organism: Vibrio sp. dhg (Prokaryotes > Bacteria > other Gammaproteobacteria > Vibrio)
The steps and any description are KEGG's general ones. This genome's genes are matched to them by orthology.
Only part of this genome's gene assignments is listed here.
Class: Metabolism > Metabolism of other amino acids

Glutathione biosynthesis, glutamate => glutathione (module M00118, complete in this genome):
1) L-Glutamate => gamma-L-Glutamyl-L-cysteine. ATP + L-Glutamate + L-Cysteine <=> ADP + Orthophosphate + gamma-L-Glutamyl-L-cysteine (R00894, EC 6.3.2.2). Catalysed by glutamate---cysteine ligase: DBX26_12390.
2) gamma-L-Glutamyl-L-cysteine => Glutathione. ATP + gamma-L-Glutamyl-L-cysteine + Glycine <=> ADP + Orthophosphate + Glutathione (R00497, EC 6.3.2.3). Catalysed by glutathione synthase: DBX26_12785.

Further reactions:
* 5-Oxoproline => L-Glutamate. ATP + 5-Oxoproline + 2 H2O <=> ADP + Orthophosphate + L-Glutamate (R00251, EC 3.5.2.9). Catalysed by 5-oxoprolinase (ATP-hydrolysing) subunit A: DBX26_16565; 5-oxoprolinase (ATP-hydrolysing) subunit C: DBX26_16555.
* NADPH + Glutathione disulfide => NADP+ + Glutathione. 2 Glutathione + NADP+ <=> Glutathione disulfide + NADPH + H+ (R00115, EC 1.8.1.7). Catalysed by glutathione reductase (NADPH): DBX26_00060.
* Glutathione => Glutathione disulfide. Hydrogen peroxide + 2 Glutathione <=> Glutathione disulfide + 2 H2O (R00274, EC 1.11.1.9). Catalysed by glutathione peroxidase: DBX26_19450.
* Glutathione => Cys-Gly + L-Glutamate. Glutathione + H2O <=> Cys-Gly + L-Glutamate (R00494, EC 3.4.19.13). Catalysed by gamma-glutamyltranspeptidase / glutathione hydrolase: ggt (DBX26_15040).
* Cys-Gly => Glycine + L-Cysteine. Cys-Gly + H2O <=> L-Cysteine + Glycine (R00899, EC 3.4.11.1, 3.4.11.2, 3.4.11.23). Catalysed by leucyl aminopeptidase: DBX26_13145; aminopeptidase N: DBX26_07675; PepB aminopeptidase: DBX26_02865.
* Glutathione + L-Amino acid => (5-L-Glutamyl)-L-amino acid + Cys-Gly. Glutathione + L-Amino acid <=> Cys-Gly + (5-L-Glutamyl)-L-amino acid (R01262, EC 2.3.2.2). Catalysed by gamma-glutamyltranspeptidase / glutathione hydrolase: ggt.
* RX + Glutathione => R-S-Glutathione. RX + Glutathione <=> Halide + R-S-Glutathione (R03522, EC 2.5.1.18). Catalysed by glutathione S-transferase: DBX26_21570, DBX26_22320.
* R-S-Glutathione => R-S-Cysteinylglycine + L-Glutamate. R-S-Glutathione + H2O <=> R-S-Cysteinylglycine + L-Glutamate (R03916, EC 2.3.2.2). Catalysed by gamma-glutamyltranspeptidase / glutathione hydrolase: ggt.
* R-S-Cysteinylglycine => S-Substituted L-cysteine + Glycine. R-S-Cysteinylglycine + H2O <=> S-Substituted L-cysteine + Glycine (R04951, EC 3.4.11.1, 3.4.11.2, 3.4.11.23). Catalysed by leucyl aminopeptidase: DBX26_13145; aminopeptidase N: DBX26_07675; PepB aminopeptidase: DBX26_02865.
* Glutathione => Glutathione disulfide. 2 Glutathione + ROOH <=> Glutathione disulfide + H2O + ROH (R12578, EC 1.11.1.27). Catalysed by glutathione-dependent peroxiredoxin: DBX26_13730; glutaredoxin/glutathione-dependent peroxiredoxin: DBX26_19535.
* NADP+ => NADPH. Isocitrate + NADP+ <=> 2-Oxoglutarate + CO2 + NADPH + H+ (R00267, EC 1.1.1.42). Catalysed by isocitrate dehydrogenase: DBX26_04980.
* NADP+ => NADPH. 6-Phospho-D-gluconate + NADP+ <=> D-Ribulose 5-phosphate + CO2 + NADPH + H+ (R01528, EC 1.1.1.44). Catalysed by 6-phosphogluconate dehydrogenase: DBX26_07975.
* NADP+ => NADPH. beta-D-Glucose 6-phosphate + NADP+ <=> D-Glucono-1,5-lactone 6-phosphate + NADPH + H+ (R02736, EC 1.1.1.363, 1.1.1.49). Catalysed by glucose-6-phosphate 1-dehydrogenase: DBX26_07985.
* L-Ornithine => Putrescine. L-Ornithine <=> Putrescine + CO2 (R00670, EC 4.1.1.17). Catalysed by ornithine decarboxylase: DBX26_21550.

Modules complete in this genome:
* Glutathione biosynthesis, glutamate => glutathione (M00118)
